2676754.3 (emmamglass/bacterialvaginosis_interactions): Selenocompound metabolism
Organism: Bifidobacteriaceae bacterium NR002
4 reactions and 11 genes.
The model file names no subsystems; reactions are grouped by the subsystem or pathway that their identifiers have in BiGG, VMH, KEGG or MetaCyc, so a group may be only a fragment of its pathway.
Gene identifiers with a prefix, such as gva:HMPREF0424_0934, appear to be sequence matches in KEGG and can belong to other species.

reaction | equation | compartment | EC | gene rule | PMID
5-methyltetrahydropteroyltri-L-glutamate:L-selenohomocysteine Se-methyltransferase | Selenohomocysteine + 5-Methyltetrahydropteroyltri-L-glutamate ⇌ Selenomethionine + Tetrahydropteroyltri-L-glutamate | cytosol | 2.1.1.13, 2.1.1.14 | gva:HMPREF0424_0934 or daa:AKL17_2636 | -
ATP:selenate adenylyltransferase | Selenate + ATP ⇌ PPi + Adenylylselenate | cytosol | 2.7.7.4 | bra:BRADO1063 or pmob:HG718_01310 or pcay:FRD00_13355 or rpe:RPE_1761 or abq:ABAZ39_06030 | -
Hydrogen selenide:NADP+ oxidoreductase | Selenite + 3 NADPH + 4 H+ ⇌ 3 H2O + 3 NADP + Selenide | cytosol | 1.8.1.-, 1.8.1.9 | lbm:DS830_04655 or myv:G155_14230 or gva:HMPREF0424_0054 or ffa:FFWV33_10370 | -
methaneselenol:NADP+ oxidoreductase | Methylselenic acid + 2 NADPH + 3 H+ ⇌ Methaneselenol + 2 H2O + 2 NADP | cytosol | 1.8.1.9 | lbm:DS830_04655 or myv:G155_14230 or gva:HMPREF0424_0054 or ffa:FFWV33_10370 | -